Purine synthesis in Staphylococcus aureus M0489
Subsystem of AGORA2 Staphylococcus aureus M0489, a genome-scale metabolic model of Staphylococcus aureus M0489, version 2.01. It holds 11 reactions and 12 genes.

reaction | equation | compartment | EC | gene rule | PMID
adenylsuccinate lyase | N6-(1,2-Dicarboxyethyl)-AMP ⇌ AMP + Fumarate | cytosol | 4.3.2.2 | U1A_RS18055 | -
adenylosuccinate lyase | (S)-2-[5-Amino-1-(5-phospho-D-ribosyl)imidazole-4-carboxamido]succinate ⇌ 5-Amino-1-(5-Phospho-D-ribosyl)imidazole-4-carboxamide + Fumarate | cytosol | 4.3.2.2 | U1A_RS18055 | -
Phosphoribosylaminoimidazolecarboxamide Formyltransferase | 10-Formyltetrahydrofolate + 5-Amino-1-(5-Phospho-D-ribosyl)imidazole-4-carboxamide ⇌ 5-Formamido-1-(5-phospho-D-ribosyl)imidazole-4-carboxamide + 5,6,7,8-Tetrahydrofolate | cytosol | 2.1.2.3 | 1157034.3.1052_12.peg | -
IMP Cyclohydrolase | H2O + IMP ⇌ 5-Formamido-1-(5-phospho-D-ribosyl)imidazole-4-carboxamide | cytosol | 2.1.2.3, 3.5.4.10 | 1157034.3.1052_12.peg | -
Glutamine Phosphoribosyldiphosphate Amidotransferase | L-glutamine + H2O + 5-Phospho-alpha-D-ribose 1-diphosphate → L-glutamate + Diphosphate + 5-Phospho-beta-D-ribosylamine | cytosol | 2.4.2.14 | 1157034.3.1049.peg | -
phosphoribosylglycinamide synthetase | ATP + Glycine + 5-Phospho-beta-D-ribosylamine → ADP + N1-(5-Phospho-D-ribosyl)glycinamide + H+ + phosphate | cytosol | 6.3.4.13 | 1157034.3.1053.peg | -
phosphoribosylglycinamide formyltransferase, irreversible | 10-Formyltetrahydrofolate + N1-(5-Phospho-D-ribosyl)glycinamide → N2-Formyl-N1-(5-phospho-D-ribosyl)glycinamide + H+ + 5,6,7,8-Tetrahydrofolate | cytosol | 2.1.2.2 | 1157034.3.1051_3.peg | -
Phosphoribosylformylglycinamidine Synthase | ATP + N2-Formyl-N1-(5-phospho-D-ribosyl)glycinamide + L-glutamine + H2O → ADP + 2-(Formamido)-N1-(5-phospho-D-ribosyl)acetamidine + L-glutamate + H+ + phosphate | cytosol | 6.3.5.3 | 1157034.3.1046_7.peg or 1157034.3.1047_6.peg or 1157034.3.1048_5.peg | -
phosphoribosylaminoimidazole synthase | ATP + 2-(Formamido)-N1-(5-phospho-D-ribosyl)acetamidine → ADP + 5-amino-1-(5-phospho-D-ribosyl)imidazole + 2 H+ + phosphate | cytosol | 6.3.3.1 | 1157034.3.1050_8.peg | -
Phosphoribosylaminoimidazole carboxylase | 5-amino-1-(5-phospho-D-ribosyl)imidazole + ATP + Bicarbonate → 5-amino-1-(5-phospho-D-ribosyl)imidazole-4-carboxylate + ADP + H+ + phosphate | cytosol | 4.1.1.21 | 1157034.3.1043_22.peg or 1157034.3.1044_15.peg | -
phosphoribosylaminoimidazolesuccinocarboxamide synthase | 5-amino-1-(5-phospho-D-ribosyl)imidazole-4-carboxylate + L-aspartate + ATP → (S)-2-[5-Amino-1-(5-phospho-D-ribosyl)imidazole-4-carboxamido]succinate + ADP + H+ + phosphate | cytosol | 6.3.2.6 | 1157034.3.1045_10.peg | -